Reactions with no subsystem in Homo sapiens (part 27 of 33)
Subsystem of MCF7_ecModel_deletions_AcCoA (SysBioChalmers/EnzymeConstrained_humanModels), a genome-scale metabolic model of Homo sapiens. It holds 8118 reactions and 1753 genes.

reaction | equation | compartment | EC | gene rule | PMID
(No2) | 1.87688e-05 prot_Q9ULV0 [extracellular] + pmet_HMR_3465 [peroxisome] => acetyl-CoA [peroxisome] + gamma-linolenoyl-CoA [peroxisome] | several | - | MYO5B | -
(No2) | 0.000198413 prot_Q9ULV0 [extracellular] + pmet_HMR_3469 [peroxisome] => 3-oxo-(6Z,9Z,12Z)-octadecatrienoyl-CoA [peroxisome] + CoA [peroxisome] | several | - | MYO5B | -
(No2) | 1.87688e-05 prot_Q9ULV0 [extracellular] + pmet_HMR_3060 [peroxisome] => acetyl-CoA [peroxisome] + tetracosanoyl-CoA [peroxisome] | several | - | MYO5B | -
(No2) | 1.87688e-05 prot_Q9ULV0 [extracellular] + pmet_HMR_3065 [peroxisome] => acetyl-CoA [peroxisome] + docosanoyl-CoA [peroxisome] | several | - | MYO5B | -
(No2) | 1.87688e-05 prot_Q9ULV0 [extracellular] + pmet_HMR_3069 [peroxisome] => acetyl-CoA [peroxisome] + eicosanoyl-CoA [peroxisome] | several | - | MYO5B | -
(No2) | 1.87688e-05 prot_Q9ULV0 [extracellular] + pmet_HMR_3073 [peroxisome] => acetyl-CoA [peroxisome] + stearoyl-CoA [peroxisome] | several | - | MYO5B | -
(No2) | 1.87688e-05 prot_Q9ULV0 [extracellular] + pmet_HMR_3077 [peroxisome] => acetyl-CoA [peroxisome] + palmitoyl-CoA [peroxisome] | several | - | MYO5B | -
(No2) | 1.87688e-05 prot_Q9ULV0 [extracellular] + pmet_HMR_3081 [peroxisome] => acetyl-CoA [peroxisome] + myristoyl-CoA [peroxisome] | several | - | MYO5B | -
(No2) | 1.87688e-05 prot_Q9ULV0 [extracellular] + pmet_HMR_3085 [peroxisome] => acetyl-CoA [peroxisome] + lauroyl-CoA [peroxisome] | several | - | MYO5B | -
(No2) | 1.87688e-05 prot_Q9ULV0 [extracellular] + pmet_HMR_3089 [peroxisome] => acetyl-CoA [peroxisome] + decanoyl-CoA [peroxisome] | several | - | MYO5B | -
(No2) | 1.87688e-05 prot_Q9ULV0 [extracellular] + pmet_HMR_3093 [peroxisome] => acetyl-CoA [peroxisome] + octanoyl-CoA [peroxisome] | several | - | MYO5B | -
(No2) | 1.87688e-05 prot_Q9ULV0 [extracellular] + pmet_HMR_3097 [peroxisome] => acetyl-CoA [peroxisome] + hexanoyl-CoA [peroxisome] | several | - | MYO5B | -
(No2) | 1.87688e-05 prot_Q9ULV0 [extracellular] + pmet_HMR_3101 [peroxisome] => acetyl-CoA [peroxisome] + butyryl-CoA [peroxisome] | several | - | MYO5B | -
(No2) | 1.87688e-05 prot_Q9ULV0 [extracellular] + pmet_HMR_3329 [peroxisome] => (15Z)-tetracosenoyl-CoA [peroxisome] + acetyl-CoA [peroxisome] | several | - | MYO5B | -
(No2) | 1.87688e-05 prot_Q9ULV0 [extracellular] + pmet_HMR_3333 [peroxisome] => (13Z)-docosenoyl-CoA [peroxisome] + acetyl-CoA [peroxisome] | several | - | MYO5B | -
(No2) | 1.87688e-05 prot_Q9ULV0 [extracellular] + pmet_HMR_3337 [peroxisome] => (11Z)-eicosenoyl-CoA [peroxisome] + acetyl-CoA [peroxisome] | several | - | MYO5B | -
(No2) | 1.87688e-05 prot_Q9ULV0 [extracellular] + pmet_HMR_3341 [peroxisome] => acetyl-CoA [peroxisome] + oleoyl-CoA [peroxisome] | several | - | MYO5B | -
(No2) | 1.87688e-05 prot_Q9ULV0 [extracellular] + pmet_HMR_3345 [peroxisome] => 7-hexadecenoyl-CoA [peroxisome] + acetyl-CoA [peroxisome] | several | - | MYO5B | -
(No2) | 1.87688e-05 prot_Q9ULV0 [extracellular] + pmet_HMR_3349 [peroxisome] => 5-tetradecenoyl-CoA [peroxisome] + acetyl-CoA [peroxisome] | several | - | MYO5B | -
(No2) | 1.87688e-05 prot_Q9ULV0 [extracellular] + pmet_HMR_3353 [peroxisome] => (3Z)-dodecenoyl-CoA [peroxisome] + acetyl-CoA [peroxisome] | several | - | MYO5B | -
(No2) | 1.87688e-05 prot_Q9ULV0 [extracellular] + pmet_HMR_3368 [peroxisome] => (7Z)-tetradecenoyl-CoA [peroxisome] + acetyl-CoA [peroxisome] | several | - | MYO5B | -
(No2) | 1.87688e-05 prot_Q9ULV0 [extracellular] + pmet_HMR_3373 [peroxisome] => (5Z)-dodecenoyl-CoA [peroxisome] + acetyl-CoA [peroxisome] | several | - | MYO5B | -
(No2) | 1.87688e-05 prot_Q9ULV0 [extracellular] + pmet_HMR_3305 [peroxisome] => acetyl-CoA [peroxisome] + cis,cis-palmito-7,10-dienoyl-CoA [peroxisome] | several | - | MYO5B | -
(No2) | 1.87688e-05 prot_Q9ULV0 [extracellular] + pmet_HMR_3310 [peroxisome] => acetyl-CoA [peroxisome] + cis,cis-myristo-5,8-dienoyl-CoA [peroxisome] | several | - | MYO5B | -
(No2) | 1.87688e-05 prot_Q9ULV0 [extracellular] + pmet_HMR_3315 [peroxisome] => acetyl-CoA [peroxisome] + cis,cis-3,6-dodecadienoyl-CoA [peroxisome] | several | - | MYO5B | -
(No2) | 1.87688e-05 prot_Q9ULV0 [extracellular] + pmet_HMR_3320 [peroxisome] => 4-cis-decenoyl-CoA [peroxisome] + acetyl-CoA [peroxisome] | several | - | MYO5B | -
(No2) | 1.87688e-05 prot_Q9ULV0 [extracellular] + pmet_HMR_3359 [peroxisome] => acetyl-CoA [peroxisome] + cis-vaccenoyl-CoA [peroxisome] | several | - | MYO5B | -
(No2) | 1.87688e-05 prot_Q9ULV0 [extracellular] + pmet_HMR_3363 [peroxisome] => acetyl-CoA [peroxisome] + palmitoleoyl-CoA [peroxisome] | several | - | MYO5B | -
(No3) | 1.87688e-05 prot_Q9ULV0 [extracellular] + pmet_HMR_1653 [mitochondria] => choloyl-CoA [mitochondria] + propanoyl-CoA [mitochondria] | several | - | MYO5B | -
(reversible) (No2) | 1.87688e-05 prot_Q9ULV0 [extracellular] + pmet_HMR_3469_REV [peroxisome] => (4Z,7Z,10Z)-hexadecatrienoyl-CoA [peroxisome] + acetyl-CoA [peroxisome] | several | - | MYO5B | -
draw_prot_Q9UMR5 | 34.2251 prot_pool => prot_Q9UMR5 | extracellular | - | PPT2 | -
(No6) | pmet_HMR_0709 [peroxisome] + 1.67336e-05 prot_Q9UMR5 [extracellular] => CoA [peroxisome] + palmitate [peroxisome] | several | - | PPT2 | -
draw_prot_Q9UNA4 | 83.0052 prot_pool => prot_Q9UNA4 | extracellular | - | POLI | -
(No8) | pmet_HMR_7160 [cytosol] + 0.00677507 prot_Q9UNA4 [extracellular] => DNA [cytosol] + PPi [cytosol] | several | - | POLI | -
draw_prot_Q9UNH5 | 66.5733 prot_pool => prot_Q9UNH5 | extracellular | - | CDC14A | -
(No7) | pmet_HMR_7618 [cytosol] + 1.07666e-06 prot_Q9UNH5 [extracellular] => L-tyrosine [cytosol] + Pi [cytosol] | several | - | CDC14A | -
draw_prot_Q9UNI6 | 37.6871 prot_pool => prot_Q9UNI6 | extracellular | - | DUSP12 | -
(No9) | pmet_HMR_7618 [cytosol] + 1.07666e-06 prot_Q9UNI6 [extracellular] => L-tyrosine [cytosol] + Pi [cytosol] | several | - | DUSP12 | -
(No7) | 1.07666e-06 prot_Q9UNI6 [extracellular] + pmet_HMR_9578 [cytosol] => [protein] [cytosol] + Pi [cytosol] | several | - | DUSP12 | -
draw_prot_Q9UNP4 | 47.9893 prot_pool => prot_Q9UNP4 | extracellular | - | ST3GAL5 | -
(No2) | 0.459289 prot_Q9UNP4 [extracellular] + pmet_HMR_0849 [cytosol] => CMP [cytosol] + GM2 [cytosol] | several | - | ST3GAL5 | -
draw_prot_Q9UNU6 | 58.0679 prot_pool => prot_Q9UNU6 | extracellular | - | CYP8B1 | -
draw_prot_Q9UNW1 | 55.0508 prot_pool => prot_Q9UNW1 | extracellular | - | MINPP1 | -
draw_prot_Q9UP65 | 60.9381 prot_pool => prot_Q9UP65 | extracellular | - | PLA2G4C | -
(No1) | pmet_HMR_0643 [cytosol] + 1.32749e-08 prot_Q9UP65 [extracellular] => 1-acyl-PE pool [cytosol] + fatty acid-LD-PE pool [cytosol] | several | - | PLA2G4C | -
(No1) | 1.32749e-08 prot_Q9UP65 [extracellular] + pmet_HMR_7603 [cytosol] => 1-(1-alkenyl)-sn-glycero-3-phosphoethanolamine [cytosol] + fatty acid-LD-TG2 pool [cytosol] | several | - | PLA2G4C | -
(No1) | 1.32749e-08 prot_Q9UP65 [extracellular] + pmet_HMR_7615 [cytosol] => 1-organyl-2-lyso-sn-glycero-3-phosphocholine [cytosol] + fatty acid-LD-TG2 pool [cytosol] | several | - | PLA2G4C | -
draw_prot_Q9UPQ9 | 194.001 prot_pool => prot_Q9UPQ9 | extracellular | - | TNRC6B | -
(No1) | pmet_HMR_4412 [cytosol] + 9.57854e-05 prot_Q9UPQ9 [extracellular] => adenylosuccinate [cytosol] | several | - | TNRC6B | -
(No1) | 9.57854e-05 prot_Q9UPQ9 [extracellular] + pmet_HMR_4812 [cytosol] => SAICAR [cytosol] | several | - | TNRC6B | -
(reversible) (No1) | 0.000159642 prot_Q9UPQ9 [extracellular] + pmet_HMR_4412_REV [cytosol] => AMP [cytosol] + fumarate [cytosol] | several | - | TNRC6B | -
(reversible) (No1) | 3.11003e-06 prot_Q9UPQ9 [extracellular] + pmet_HMR_4812_REV [cytosol] => AICAR [cytosol] + fumarate [cytosol] | several | - | TNRC6B | -
draw_prot_Q9UPS6 | 212.802 prot_pool => prot_Q9UPS6 | extracellular | - | SETD1B | -
(No12) | pmet_HMR_6975 [cytosol] + 0.0455373 prot_Q9UPS6 [extracellular] => N6-methyl-L-lysine [cytosol] + SAH [cytosol] | several | - | SETD1B | -
(No12) | 0.0455373 prot_Q9UPS6 [extracellular] + pmet_HMR_6976 [cytosol] => N6,N6-dimethyl-L-lysine [cytosol] + SAH [cytosol] | several | - | SETD1B | -
(No12) | 0.0455373 prot_Q9UPS6 [extracellular] + pmet_HMR_6977 [cytosol] => N6,N6,N6-trimethyl-L-lysine [cytosol] + SAH [cytosol] | several | - | SETD1B | -
draw_prot_Q9UPZ9 | 71.4263 prot_pool => prot_Q9UPZ9 | extracellular | - | CILK1 | -
(No97) | pmet_HMR_9577 [cytosol] + 1.73611 prot_Q9UPZ9 [extracellular] => ADP [cytosol] + phosphoprotein [cytosol] | several | - | CILK1 | -
draw_prot_Q9UQ07 | 48.0135 prot_pool => prot_Q9UQ07 | extracellular | - | MOK | -
(No47) | pmet_HMR_9577 [cytosol] + 0.000992063 prot_Q9UQ07 [extracellular] => ADP [cytosol] + phosphoprotein [cytosol] | several | - | MOK | -
draw_prot_Q9UQ49 | 48.2516 prot_pool => prot_Q9UQ49 | extracellular | - | NEU3 | -
(No1) | pmet_HMR_0825 [cytosol] + 1.20773e-05 prot_Q9UQ49 [extracellular] => LacCer pool [cytosol] + N-acetylneuraminate [cytosol] | several | - | NEU3 | -
(No1) | 1.20773e-05 prot_Q9UQ49 [extracellular] + pmet_HMR_0838 [cytosol] => GM1 [cytosol] + N-acetylneuraminate [cytosol] | several | - | NEU3 | -
(No1) | 1.20773e-05 prot_Q9UQ49 [extracellular] + pmet_HMR_0845 [cytosol] => GD1b [cytosol] + N-acetylneuraminate [cytosol] | several | - | NEU3 | -
(No1) | 1.20773e-05 prot_Q9UQ49 [extracellular] + pmet_HMR_0847 [cytosol] => GT1b [cytosol] + N-acetylneuraminate [cytosol] | several | - | NEU3 | -
(No1) | 1.20773e-05 prot_Q9UQ49 [extracellular] + pmet_HMR_0850 [cytosol] => GA2 [cytosol] + N-acetylneuraminate [cytosol] | several | - | NEU3 | -
draw_prot_Q9UQ88 | 91.3606 prot_pool => prot_Q9UQ88 | extracellular | - | CDK11A | -
(No8) | pmet_HMR_9577 [cytosol] + 0.000992063 prot_Q9UQ88 [extracellular] => ADP [cytosol] + phosphoprotein [cytosol] | several | - | CDK11A | -
draw_prot_Q9UQK1 | 36.4451 prot_pool => prot_Q9UQK1 | extracellular | - | PPP1R3C | -
(No2) | pmet_HMR_9727 [cytosol] + 1.01626e-06 prot_Q9UQK1 [extracellular] => UDP [cytosol] + glycogen [cytosol] | several | - | PPP1R3C | -
(No24) | 2.86074e-07 prot_Q9UQK1 [extracellular] + pmet_HMR_9578 [cytosol] => [protein] [cytosol] + Pi [cytosol] | several | - | PPP1R3C | -
draw_prot_Q9Y216 | 75.832 prot_pool => prot_Q9Y216 | extracellular | - | MTMR7 | -
(No1) | pmet_HMR_6545 [cytosol] + 2.86074e-07 prot_Q9Y216 [extracellular] => 1-phosphatidyl-1D-myo-inositol-3-phosphate [cytosol] + Pi [cytosol] | several | - | MTMR7 | -
(No1) | 2.86074e-07 prot_Q9Y216 [extracellular] + pmet_HMR_6547 [cytosol] => PI pool [cytosol] + Pi [cytosol] | several | - | MTMR7 | -
(No1) | 2.86074e-07 prot_Q9Y216 [extracellular] + pmet_HMR_6557 [cytosol] => 1-phosphatidyl-1D-myo-inositol-3,4-bisphosphate [cytosol] + Pi [cytosol] | several | - | MTMR7 | -
(No1) | 2.86074e-07 prot_Q9Y216 [extracellular] + pmet_HMR_6591 [cytosol] => 1-phosphatidyl-1D-myo-inositol-5-phosphate [cytosol] + Pi [cytosol] | several | - | MTMR7 | -
draw_prot_Q9Y217 | 71.9672 prot_pool => prot_Q9Y217 | extracellular | - | MTMR6 | -
(No12) | pmet_HMR_6545 [cytosol] + 2.86074e-07 prot_Q9Y217 [extracellular] => 1-phosphatidyl-1D-myo-inositol-3-phosphate [cytosol] + Pi [cytosol] | several | - | MTMR6 | -
(No12) | 2.86074e-07 prot_Q9Y217 [extracellular] + pmet_HMR_6547 [cytosol] => PI pool [cytosol] + Pi [cytosol] | several | - | MTMR6 | -
(No12) | 2.86074e-07 prot_Q9Y217 [extracellular] + pmet_HMR_6557 [cytosol] => 1-phosphatidyl-1D-myo-inositol-3,4-bisphosphate [cytosol] + Pi [cytosol] | several | - | MTMR6 | -
(No12) | 2.86074e-07 prot_Q9Y217 [extracellular] + pmet_HMR_6591 [cytosol] => 1-phosphatidyl-1D-myo-inositol-5-phosphate [cytosol] + Pi [cytosol] | several | - | MTMR6 | -
draw_prot_Q9Y223 | 79.2741 prot_pool => prot_Q9Y223 | extracellular | - | GNE | -
draw_prot_Q9Y227 | 70.2547 prot_pool => prot_Q9Y227 | extracellular | - | ENTPD4 | -
(No6) | pmet_HMR_3998 [cytosol] + 1.16713e-06 prot_Q9Y227 [extracellular] => AMP [cytosol] + Pi [cytosol] | several | - | ENTPD4 | -
(No6) | 1.16713e-06 prot_Q9Y227 + pmet_HMR_4134 => GMP + Pi | extracellular | - | ENTPD4 | -
(No6) | 1.16713e-06 prot_Q9Y227 [extracellular] + pmet_HMR_4059 [endoplasmic reticulum] => Pi [endoplasmic reticulum] + UMP [endoplasmic reticulum] | several | - | ENTPD4 | -
(No6) | 1.16713e-06 prot_Q9Y227 + pmet_HMR_4060 => Pi + UMP | extracellular | - | ENTPD4 | -
(No16) | 1.16713e-06 prot_Q9Y227 + pmet_HMR_4136 => GDP + Pi | extracellular | - | ENTPD4 | -
(No6) | 1.16713e-06 prot_Q9Y227 + pmet_HMR_4342 => IMP + Pi | extracellular | - | ENTPD4 | -
(No6) | 1.16713e-06 prot_Q9Y227 + pmet_HMR_8474 => AMP + 2 Pi | extracellular | - | ENTPD4 | -
draw_prot_Q9Y230 | 51.1561 prot_pool => prot_Q9Y230 | extracellular | - | RUVBL2 | -
(No130) | pmet_HMR_6916 [mitochondria] + 8.16993e-06 prot_Q9Y230 [extracellular] => ATP [mitochondria] + 4 H+ [mitochondria] + H2O [mitochondria] | several | - | RUVBL2 | -
draw_prot_Q9Y233 | 88.4116 prot_pool => prot_Q9Y233 | extracellular | - | ENSG00000112541 | -
(No2) | pmet_HMR_4014 [cytosol] + 4.89908e-07 prot_Q9Y233 [extracellular] => AMP [cytosol] | several | - | ENSG00000112541 | -
(No2) | 0.000126263 prot_Q9Y233 [extracellular] + pmet_HMR_4048 [cytosol] => GMP [cytosol] | several | - | ENSG00000112541 | -
draw_prot_Q9Y234 | 42.4787 prot_pool => prot_Q9Y234 | extracellular | - | LIPT1 | -
draw_prot_Q9Y253 | 78.4128 prot_pool => prot_Q9Y253 | extracellular | - | POLH | -
(No20) | pmet_HMR_7160 [cytosol] + 0.00677507 prot_Q9Y253 [extracellular] => DNA [cytosol] + PPi [cytosol] | several | - | POLH | -
draw_prot_Q9Y259 | 45.271 prot_pool => prot_Q9Y259 | extracellular | - | CHKB | -
(No1) | pmet_HMR_0636 [cytosol] + 3.61549e-06 prot_Q9Y259 [extracellular] => ADP [cytosol] + phosphocholine [cytosol] | several | - | CHKB | -
(No1) | 5.10715e-06 prot_Q9Y259 [extracellular] + pmet_HMR_0648 [cytosol] => ADP [cytosol] + ethanolamine-phosphate [cytosol] | several | - | CHKB | -
draw_prot_Q9Y285 | 57.5631 prot_pool => prot_Q9Y285 | extracellular | - | FARSA | -
(No3) | pmet_HMR_5145 [cytosol] + 9.57854e-05 prot_Q9Y285 [extracellular] => AMP [cytosol] + L-phenylalanyl-tRNA(phe) [cytosol] + PPi [cytosol] | several | - | FARSA | -
draw_prot_Q9Y2A9 | 42.5339 prot_pool => prot_Q9Y2A9 | extracellular | - | B3GNT3 | -
(No26) | pmet_HMR_0926 [cytosol] + 0.00156937 prot_Q9Y2A9 [extracellular] => LacCer pool [cytosol] + UDP [cytosol] | several | - | B3GNT3 | -
draw_prot_Q9Y2C2 | 47.6725 prot_pool => prot_Q9Y2C2 | extracellular | - | UST | -
(No2) | pmet_HMR_6829 [cytosol] + 0.000534188 prot_Q9Y2C2 [extracellular] => 3,3-diiodo-L-thyronine-4-O-sulfate [cytosol] + PAP [cytosol] | several | - | UST | -
draw_prot_Q9Y2C3 | 36.1888 prot_pool => prot_Q9Y2C3 | extracellular | - | B3GALT5 | -
(No28) | pmet_HMR_0926 [cytosol] + 5.46162e-08 prot_Q9Y2C3 [extracellular] => LacCer pool [cytosol] + UDP [cytosol] | several | - | B3GALT5 | -
draw_prot_Q9Y2D0 | 36.4334 prot_pool => prot_Q9Y2D0 | extracellular | - | CA5B | -
(No5) | 6.61376e-11 prot_Q9Y2D0 [extracellular] + pmet_HMR_3955 [cytosol] => H+ [cytosol] + HCO3- [cytosol] | several | - | CA5B | -
(No6) | 6.61376e-11 prot_Q9Y2D0 [extracellular] + pmet_HMR_0190 [cytosol] => ADP [cytosol] + lauric acid [extracellular] + Pi [cytosol] | several | - | CA5B | -
draw_prot_Q9Y2G3 | 134.188 prot_pool => prot_Q9Y2G3 | extracellular | - | ATP11B | -
(No10) | pmet_HMR_6916 [mitochondria] + 2.17865e-06 prot_Q9Y2G3 [extracellular] => ATP [mitochondria] + 4 H+ [mitochondria] + H2O [mitochondria] | several | - | ATP11B | -
draw_prot_Q9Y2H1 | 54.0022 prot_pool => prot_Q9Y2H1 | extracellular | - | STK38L | -
(No282) | pmet_HMR_9577 [cytosol] + 1.73611 prot_Q9Y2H1 [extracellular] => ADP [cytosol] + phosphoprotein [cytosol] | several | - | STK38L | -
draw_prot_Q9Y2H2 | 128.406 prot_pool => prot_Q9Y2H2 | extracellular | - | INPP5F | -
(No19) | pmet_HMR_6545 [cytosol] + 1.71204e-05 prot_Q9Y2H2 [extracellular] => 1-phosphatidyl-1D-myo-inositol-3-phosphate [cytosol] + Pi [cytosol] | several | - | INPP5F | -
(No19) | 1.71204e-05 prot_Q9Y2H2 [extracellular] + pmet_HMR_6547 [cytosol] => PI pool [cytosol] + Pi [cytosol] | several | - | INPP5F | -
(No19) | 1.71204e-05 prot_Q9Y2H2 [extracellular] + pmet_HMR_6557 [cytosol] => 1-phosphatidyl-1D-myo-inositol-3,4-bisphosphate [cytosol] + Pi [cytosol] | several | - | INPP5F | -
(No19) | 1.71204e-05 prot_Q9Y2H2 [extracellular] + pmet_HMR_6591 [cytosol] => 1-phosphatidyl-1D-myo-inositol-5-phosphate [cytosol] + Pi [cytosol] | several | - | INPP5F | -
draw_prot_Q9Y2H9 | 170.676 prot_pool => prot_Q9Y2H9 | extracellular | - | MAST1 | -
(No82) | pmet_HMR_9577 [cytosol] + 1.73611 prot_Q9Y2H9 [extracellular] => ADP [cytosol] + phosphoprotein [cytosol] | several | - | MAST1 | -
draw_prot_Q9Y2I7 | 237.134 prot_pool => prot_Q9Y2I7 | extracellular | - | PIKFYVE | -
draw_prot_Q9Y2K2 | 139.979 prot_pool => prot_Q9Y2K2 | extracellular | - | SIK3 | -
(No204) | pmet_HMR_9577 [cytosol] + 1.73611 prot_Q9Y2K2 [extracellular] => ADP [cytosol] + phosphoprotein [cytosol] | several | - | SIK3 | -
draw_prot_Q9Y2P4 | 70.1108 prot_pool => prot_Q9Y2P4 | extracellular | - | SLC27A6 | -
(No1) | pmet_HMR_0155 [extracellular] + 6.34196e-06 prot_Q9Y2P4 [extracellular] => butyrate [cytosol] | several | - | SLC27A6 | -
(No1) | 4.62963e-05 prot_Q9Y2P4 [extracellular] + pmet_HMR_0187 [extracellular] => lauric acid [cytosol] | several | - | SLC27A6 | -
(No1) | 4.62963e-05 prot_Q9Y2P4 [extracellular] + pmet_HMR_0191 [extracellular] => tridecylic acid [cytosol] | several | - | SLC27A6 | -
(No1) | 4.62963e-05 prot_Q9Y2P4 [extracellular] + pmet_HMR_0195 [extracellular] => myristic acid [cytosol] | several | - | SLC27A6 | -
(No1) | 4.62963e-05 prot_Q9Y2P4 [extracellular] + pmet_HMR_0199 [extracellular] => (9E)-tetradecenoic acid [cytosol] | several | - | SLC27A6 | -
(No1) | 4.62963e-05 prot_Q9Y2P4 [extracellular] + pmet_HMR_0203 [extracellular] => (7Z)-tetradecenoic acid [cytosol] | several | - | SLC27A6 | -
(No1) | 4.62963e-05 prot_Q9Y2P4 [extracellular] + pmet_HMR_0208 [extracellular] => physeteric acid [cytosol] | several | - | SLC27A6 | -
(No1) | 4.62963e-05 prot_Q9Y2P4 [extracellular] + pmet_HMR_0212 [extracellular] => pentadecylic acid [cytosol] | several | - | SLC27A6 | -
(No1) | 0.0106838 prot_Q9Y2P4 [extracellular] + pmet_HMR_0216 [extracellular] => palmitate [cytosol] | several | - | SLC27A6 | -
(No1) | 4.62963e-05 prot_Q9Y2P4 [extracellular] + pmet_HMR_0225 [extracellular] => palmitolate [cytosol] | several | - | SLC27A6 | -
(No1) | 4.62963e-05 prot_Q9Y2P4 [extracellular] + pmet_HMR_0232 [extracellular] => 7-palmitoleic acid [cytosol] | several | - | SLC27A6 | -
(No1) | 4.62963e-05 prot_Q9Y2P4 [extracellular] + pmet_HMR_0236 [extracellular] => margaric acid [cytosol] | several | - | SLC27A6 | -
(No1) | 4.62963e-05 prot_Q9Y2P4 [extracellular] + pmet_HMR_0240 [extracellular] => (10Z)-heptadecenoic acid [cytosol] | several | - | SLC27A6 | -
(No1) | 4.62963e-05 prot_Q9Y2P4 [extracellular] + pmet_HMR_0244 [extracellular] => 9-heptadecylenic acid [cytosol] | several | - | SLC27A6 | -
(No1) | 0.00448029 prot_Q9Y2P4 [extracellular] + pmet_HMR_0248 [extracellular] => stearate [cytosol] | several | - | SLC27A6 | -
(No1) | 4.62963e-05 prot_Q9Y2P4 [extracellular] + pmet_HMR_0254 [extracellular] => (13Z)-octadecenoic acid [cytosol] | several | - | SLC27A6 | -
(No1) | 4.62963e-05 prot_Q9Y2P4 [extracellular] + pmet_HMR_0258 [extracellular] => cis-vaccenic acid [cytosol] | several | - | SLC27A6 | -
(No1) | 4.62963e-05 prot_Q9Y2P4 [extracellular] + pmet_HMR_0262 [extracellular] => oleate [cytosol] | several | - | SLC27A6 | -
(No1) | 4.62963e-05 prot_Q9Y2P4 [extracellular] + pmet_HMR_0266 [extracellular] => elaidate [cytosol] | several | - | SLC27A6 | -
(No1) | 4.62963e-05 prot_Q9Y2P4 [extracellular] + pmet_HMR_0270 [extracellular] => (7Z)-octadecenoic acid [cytosol] | several | - | SLC27A6 | -
(No1) | 4.62963e-05 prot_Q9Y2P4 [extracellular] + pmet_HMR_0274 [extracellular] => (6Z,9Z)-octadecadienoic acid [cytosol] | several | - | SLC27A6 | -
(No1) | 4.62963e-05 prot_Q9Y2P4 [extracellular] + pmet_HMR_0278 [extracellular] => nonadecylic acid [cytosol] | several | - | SLC27A6 | -
(No1) | 4.62963e-05 prot_Q9Y2P4 [extracellular] + pmet_HMR_0282 [extracellular] => eicosanoate [cytosol] | several | - | SLC27A6 | -
(No1) | 4.62963e-05 prot_Q9Y2P4 [extracellular] + pmet_HMR_0288 [extracellular] => (13Z)-eicosenoic acid [cytosol] | several | - | SLC27A6 | -
(No1) | 4.62963e-05 prot_Q9Y2P4 [extracellular] + pmet_HMR_0292 [extracellular] => cis-gondoic acid [cytosol] | several | - | SLC27A6 | -
(No1) | 4.62963e-05 prot_Q9Y2P4 [extracellular] + pmet_HMR_0296 [extracellular] => 9-eicosenoic acid [cytosol] | several | - | SLC27A6 | -
(No1) | 4.62963e-05 prot_Q9Y2P4 [extracellular] + pmet_HMR_0300 [extracellular] => 8,11-eicosadienoic acid [cytosol] | several | - | SLC27A6 | -
(No1) | 4.62963e-05 prot_Q9Y2P4 [extracellular] + pmet_HMR_0304 [extracellular] => mead acid [cytosol] | several | - | SLC27A6 | -
(No1) | 4.62963e-05 prot_Q9Y2P4 [extracellular] + pmet_HMR_0308 [extracellular] => henicosanoic acid [cytosol] | several | - | SLC27A6 | -
(No1) | 4.62963e-05 prot_Q9Y2P4 [extracellular] + pmet_HMR_0312 [extracellular] => behenic acid [cytosol] | several | - | SLC27A6 | -
(No1) | 4.62963e-05 prot_Q9Y2P4 [extracellular] + pmet_HMR_0318 [extracellular] => cis-erucic acid [cytosol] | several | - | SLC27A6 | -
(No1) | 4.62963e-05 prot_Q9Y2P4 [extracellular] + pmet_HMR_0322 [extracellular] => cis-cetoleic acid [cytosol] | several | - | SLC27A6 | -
(No1) | 4.62963e-05 prot_Q9Y2P4 [extracellular] + pmet_HMR_0326 [extracellular] => tricosanoic acid [cytosol] | several | - | SLC27A6 | -
(No1) | 4.62963e-05 prot_Q9Y2P4 [extracellular] + pmet_HMR_0330 [extracellular] => lignocerate [cytosol] | several | - | SLC27A6 | -
(No1) | 4.62963e-05 prot_Q9Y2P4 [extracellular] + pmet_HMR_0336 [extracellular] => nervonic acid [cytosol] | several | - | SLC27A6 | -
(No1) | 4.62963e-05 prot_Q9Y2P4 [extracellular] + pmet_HMR_0340 [extracellular] => cerotic acid [cytosol] | several | - | SLC27A6 | -
(No1) | 4.62963e-05 prot_Q9Y2P4 [extracellular] + pmet_HMR_0344 [extracellular] => ximenic acid [cytosol] | several | - | SLC27A6 | -
(No1) | 4.62963e-05 prot_Q9Y2P4 [extracellular] + pmet_HMR_0348 [extracellular] => linolenate [cytosol] | several | - | SLC27A6 | -
(No1) | 4.62963e-05 prot_Q9Y2P4 [extracellular] + pmet_HMR_0352 [extracellular] => stearidonic acid [cytosol] | several | - | SLC27A6 | -
(No1) | 4.62963e-05 prot_Q9Y2P4 [extracellular] + pmet_HMR_0356 [extracellular] => omega-3-arachidonic acid [cytosol] | several | - | SLC27A6 | -
(No1) | 4.62963e-05 prot_Q9Y2P4 [extracellular] + pmet_HMR_0360 [extracellular] => EPA [cytosol] | several | - | SLC27A6 | -
(No1) | 4.62963e-05 prot_Q9Y2P4 [extracellular] + pmet_HMR_0364 [extracellular] => DPA [cytosol] | several | - | SLC27A6 | -
(No1) | 4.62963e-05 prot_Q9Y2P4 [extracellular] + pmet_HMR_0368 [extracellular] => (9Z,12Z,15Z,18Z,21Z)-TPA [cytosol] | several | - | SLC27A6 | -
(No1) | 4.62963e-05 prot_Q9Y2P4 [extracellular] + pmet_HMR_0372 [extracellular] => (6Z,9Z,12Z,15Z,18Z,21Z)-THA [cytosol] | several | - | SLC27A6 | -
(No1) | 4.62963e-05 prot_Q9Y2P4 [extracellular] + pmet_HMR_0376 [extracellular] => DHA [cytosol] | several | - | SLC27A6 | -
(No1) | 4.62963e-05 prot_Q9Y2P4 [extracellular] + pmet_HMR_0380 [extracellular] => (11Z,14Z,17Z)-eicosatrienoic acid [cytosol] | several | - | SLC27A6 | -
(No1) | 4.62963e-05 prot_Q9Y2P4 [extracellular] + pmet_HMR_0384 [extracellular] => 13,16,19-docosatrienoic acid [cytosol] | several | - | SLC27A6 | -
(No1) | 4.62963e-05 prot_Q9Y2P4 [extracellular] + pmet_HMR_0388 [extracellular] => 10,13,16,19-docosatetraenoic acid [cytosol] | several | - | SLC27A6 | -
(No1) | 4.62963e-05 prot_Q9Y2P4 [extracellular] + pmet_HMR_0392 [extracellular] => 12,15,18,21-tetracosatetraenoic acid [cytosol] | several | - | SLC27A6 | -
(No1) | 4.62963e-05 prot_Q9Y2P4 [extracellular] + pmet_HMR_0396 [extracellular] => linoleate [cytosol] | several | - | SLC27A6 | -
draw_prot_Q9Y2P5 | 75.3846 prot_pool => prot_Q9Y2P5 | extracellular | - | SLC27A5 | -
(No1) | pmet_HMR_1627 [cytosol] + 0.000178148 prot_Q9Y2P5 [extracellular] => 25(R)THCA-CoA [cytosol] + AMP [cytosol] + PPi [cytosol] | several | - | SLC27A5 | -
(No1) | 0.000178148 prot_Q9Y2P5 [extracellular] + pmet_HMR_1665 [peroxisome] => cholate [cytosol] | several | - | SLC27A5 | -
(No1) | 0.000178148 prot_Q9Y2P5 [extracellular] + pmet_HMR_1666 [mitochondria] => cholate [cytosol] | several | - | SLC27A5 | -
(No1) | 0.000178148 prot_Q9Y2P5 [extracellular] + pmet_HMR_1726 [cytosol] => ATP [cytosol] + chenodiol [cytosol] + CoA [cytosol] | several | - | SLC27A5 | -
(reversible) (No1) | 0.000178148 prot_Q9Y2P5 [extracellular] + pmet_HMR_1726_REV [cytosol] => AMP [cytosol] + chenodeoxycholoyl-CoA [cytosol] + PPi [cytosol] | several | - | SLC27A5 | -
draw_prot_Q9Y2T4 | 51.5145 prot_pool => prot_Q9Y2T4 | extracellular | - | PPP2R2C | -
(No5) | pmet_HMR_9578 [cytosol] + 2.86074e-07 prot_Q9Y2T4 [extracellular] => [protein] [cytosol] + Pi [cytosol] | several | - | PPP2R2C | -
draw_prot_Q9Y2U5 | 69.7404 prot_pool => prot_Q9Y2U5 | extracellular | - | MAP3K2 | -
(No234) | pmet_HMR_9577 [cytosol] + 0.00106838 prot_Q9Y2U5 [extracellular] => ADP [cytosol] + phosphoprotein [cytosol] | several | - | MAP3K2 | -
draw_prot_Q9Y2Y1 | 12.3359 prot_pool => prot_Q9Y2Y1 | extracellular | - | POLR3K | -
(No26) | pmet_HMR_7161 [cytosol] + 9.27644e-07 prot_Q9Y2Y1 [extracellular] => PPi [cytosol] + RNA [cytosol] | several | - | POLR3K | -
draw_prot_Q9Y2Z4 | 53.1985 prot_pool => prot_Q9Y2Z4 | extracellular | - | YARS2 | -
(No2) | pmet_HMR_5130 [cytosol] + 3.6075e-05 prot_Q9Y2Z4 [extracellular] => AMP [cytosol] + L-tyrosyl-tRNA(tyr) [cytosol] + PPi [cytosol] | several | - | YARS2 | -
draw_prot_Q9Y2Z9 | 50.8696 prot_pool => prot_Q9Y2Z9 | extracellular | - | COQ6 | -
(No1) | 1.17702e-05 prot_Q9Y2Z9 [extracellular] + pmet_HMR_2129 [cytosol] => 23s,25-dihydroxyvitamin D3 [cytosol] + H2O [cytosol] + NADP+ [cytosol] | several | - | COQ6 | -
(No1) | 6.56685e-06 prot_Q9Y2Z9 [extracellular] + pmet_HMR_2130 [mitochondria] => calcidiol [mitochondria] + H+ [mitochondria] + NADPH [mitochondria] + O2 [mitochondria] | several | - | COQ6 | -
(No1) | 0.000992063 prot_Q9Y2Z9 [extracellular] + pmet_HMR_2131 [cytosol] => 23S,25,26-trihydroxyvitamin D3 [cytosol] + H2O [cytosol] + NAD+ [cytosol] | several | - | COQ6 | -
(No1) | 0.000992063 prot_Q9Y2Z9 [extracellular] + pmet_HMR_2132 [mitochondria] => 23S,25,26-trihydroxyvitamin D3 [mitochondria] + H2O [mitochondria] + NAD+ [mitochondria] | several | - | COQ6 | -
(No1) | 1.71468e-05 prot_Q9Y2Z9 [extracellular] + pmet_HMR_2133 [cytosol] => 25-hydroxyvitamin D3-26,23-lactol [cytosol] + H2O2 [cytosol] | several | - | COQ6 | -
(No1) | 1.71468e-05 prot_Q9Y2Z9 [extracellular] + pmet_HMR_2134 [mitochondria] => 25-hydroxyvitamin D3-26,23-lactol [mitochondria] + H2O2 [mitochondria] | several | - | COQ6 | -
(No1) | 1.71468e-05 prot_Q9Y2Z9 [extracellular] + pmet_HMR_2135 [cytosol] => 25-hydroxyvitamin D3-26,23-lactone [cytosol] + H2O2 [cytosol] | several | - | COQ6 | -
(No1) | 1.71468e-05 prot_Q9Y2Z9 [extracellular] + pmet_HMR_2136 [mitochondria] => 25-hydroxyvitamin D3-26,23-lactone [mitochondria] + H2O2 [mitochondria] | several | - | COQ6 | -
(No1) | 1.17702e-05 prot_Q9Y2Z9 [extracellular] + pmet_HMR_2142 [cytosol] => 24-oxo-1alpha,25-dihydroxyvitamin D3 [cytosol] + H+ [cytosol] + H2O [cytosol] + NADP+ [cytosol] | several | - | COQ6 | -
(No1) | 1.17702e-05 prot_Q9Y2Z9 [extracellular] + pmet_HMR_2143 [mitochondria] => 24-oxo-1alpha,25-dihydroxyvitamin D3 [mitochondria] + H+ [mitochondria] + H2O [mitochondria] + NADP+ [mitochondria] | several | - | COQ6 | -
(No1) | 1.17702e-05 prot_Q9Y2Z9 [extracellular] + pmet_HMR_2144 [cytosol] => 24-oxo-1alpha,23,25-trihydroxyvitamin D3 [cytosol] + H2O [cytosol] + NADP+ [cytosol] | several | - | COQ6 | -
(No1) | 1.17702e-05 prot_Q9Y2Z9 [extracellular] + pmet_HMR_2145 [mitochondria] => 24-oxo-1alpha,23,25-trihydroxyvitamin D3 [mitochondria] + H2O [mitochondria] + NADP+ [mitochondria] | several | - | COQ6 | -
(reversible) (No1) | 1.17702e-05 prot_Q9Y2Z9 [extracellular] + pmet_HMR_2130_REV [mitochondria] => 23s,25-dihydroxyvitamin D3 [mitochondria] + H2O [mitochondria] + NADP+ [mitochondria] | several | - | COQ6 | -
draw_prot_Q9Y303 | 43.7476 prot_pool => prot_Q9Y303 | extracellular | - | AMDHD2 | -
draw_prot_Q9Y305 | 49.9013 prot_pool => prot_Q9Y305 | extracellular | - | ACOT9 | -
(No3) | pmet_HMR_0154 [cytosol] + 1.59642e-07 prot_Q9Y305 [extracellular] => CoA [cytosol] + propanoate [cytosol] | several | - | ACOT9 | -
draw_prot_Q9Y315 | 35.2304 prot_pool => prot_Q9Y315 | extracellular | - | DERA | -
draw_prot_Q9Y3D8 | 20.0612 prot_pool => prot_Q9Y3D8 | extracellular | - | AK6 | -
(No2) | pmet_HMR_4002 [cytosol] + 7.09522e-07 prot_Q9Y3D8 [extracellular] => AMP [cytosol] + ATP [cytosol] | several | - | AK6 | -
(No2) | 7.09522e-07 prot_Q9Y3D8 [extracellular] + pmet_HMR_4004 [mitochondria] => AMP [mitochondria] + ATP [mitochondria] | several | - | AK6 | -
(No3) | 3.54761e-07 prot_Q9Y3D8 [extracellular] + pmet_HMR_4480 [cytosol] => ATP [cytosol] + dAMP [cytosol] | several | - | AK6 | -
(reversible) (No2) | 3.15836e-07 prot_Q9Y3D8 [extracellular] + pmet_HMR_4002_REV [cytosol] => 2 ADP [cytosol] | several | - | AK6 | -
(reversible) (No2) | 3.15836e-07 prot_Q9Y3D8 [extracellular] + pmet_HMR_4004_REV [mitochondria] => 2 ADP [mitochondria] | several | - | AK6 | -
(reversible) (No3) | 3.15836e-07 prot_Q9Y3D8 [extracellular] + pmet_HMR_4480_REV [cytosol] => ADP [cytosol] + dADP [cytosol] | several | - | AK6 | -
draw_prot_Q9Y3L3 | 75.713 prot_pool => prot_Q9Y3L3 | extracellular | - | SH3BP1 | -
(No1) | pmet_HMR_4064 [cytosol] + 0.000182749 prot_Q9Y3L3 [extracellular] => Pi [cytosol] + pyridoxal [cytosol] | several | - | SH3BP1 | -
draw_prot_Q9Y3S1 | 242.675 prot_pool => prot_Q9Y3S1 | extracellular | - | WNK2 | -
(No218) | pmet_HMR_9577 [cytosol] + 1.73611 prot_Q9Y3S1 [extracellular] => ADP [cytosol] + phosphoprotein [cytosol] | several | - | WNK2 | -
draw_prot_Q9Y463 | 69.1976 prot_pool => prot_Q9Y463 | extracellular | - | DYRK1B | -
(No19) | pmet_HMR_7617 [cytosol] + 5.29101e-05 prot_Q9Y463 [extracellular] => tyrosine-phosphate [cytosol] + ADP [cytosol] | several | - | DYRK1B | -
(No79) | 5.29101e-05 prot_Q9Y463 [extracellular] + pmet_HMR_9577 [cytosol] => ADP [cytosol] + phosphoprotein [cytosol] | several | - | DYRK1B | -
draw_prot_Q9Y487 | 98.0812 prot_pool => prot_Q9Y487 | extracellular | - | ATP6V0A2 | -
(No133) | pmet_HMR_6916 [mitochondria] + 1.16713e-06 prot_Q9Y487 [extracellular] => ATP [mitochondria] + 4 H+ [mitochondria] + H2O [mitochondria] | several | - | ATP6V0A2 | -
draw_prot_Q9Y4B4 | 162.768 prot_pool => prot_Q9Y4B4 | extracellular | - | RAD54L2 | -
(No108) | pmet_HMR_6916 [mitochondria] + 8.16993e-06 prot_Q9Y4B4 [extracellular] => ATP [mitochondria] + 4 H+ [mitochondria] + H2O [mitochondria] | several | - | RAD54L2 | -
draw_prot_Q9Y4D2 | 114.951 prot_pool => prot_Q9Y4D2 | extracellular | - | DAGLA | -
(No2) | pmet_HMR_0667 [cytosol] + 4.2735e-08 prot_Q9Y4D2 [extracellular] => 1-acylglycerol-LD-TG1 pool [cytosol] + fatty acid-LD-TG2 pool [cytosol] | several | - | DAGLA | -
(No2) | 4.2735e-08 prot_Q9Y4D2 [extracellular] + pmet_HMR_0670 [cytosol] => 1-acylglycerol-LD-PE pool [cytosol] + fatty acid-LD-PE pool [cytosol] | several | - | DAGLA | -
(No2) | 4.2735e-08 prot_Q9Y4D2 [extracellular] + pmet_HMR_0672 [cytosol] => 1-acylglycerol-LD-SM pool [cytosol] + fatty acid-LD-SM pool [cytosol] | several | - | DAGLA | -
draw_prot_Q9Y4K4 | 95.039 prot_pool => prot_Q9Y4K4 | extracellular | - | MAP4K5 | -
(No11) | pmet_HMR_9577 [cytosol] + 1.73611 prot_Q9Y4K4 [extracellular] => ADP [cytosol] + phosphoprotein [cytosol] | several | - | MAP4K5 | -
draw_prot_Q9Y530 | 17.0245 prot_pool => prot_Q9Y530 | extracellular | - | OARD1 | -
(No6) | pmet_HMR_5336 [cytosol] + 1.66135e-07 prot_Q9Y530 [extracellular] => glutamate [cytosol] + glycine [cytosol] + S-[2-carboxy-1-(1H-imidazol-4-yl)ethyl]-L-cysteine [cytosol] | several | - | OARD1 | -
(No6) | 1.66135e-07 prot_Q9Y530 [extracellular] + pmet_HMR_5339 [cytosol] => acetate [cytosol] + S-[2-carboxy-1-(1H-imidazol-4-yl)ethyl]-L-cysteine [cytosol] | several | - | OARD1 | -
(reversible) (No6) | 1.66135e-07 prot_Q9Y530 [extracellular] + pmet_HMR_5336_REV [cytosol] => 2 H+ [cytosol] + H2O [cytosol] + S-[2-carboxy-1-(1H-imidazol-4-yl)ethyl]glutathione [cytosol] | several | - | OARD1 | -
(reversible) (No6) | 5.86029e-06 prot_Q9Y530 [extracellular] + pmet_HMR_5339_REV [cytosol] => H2O [cytosol] + N-acetyl-S-[2-carboxy-1-(1H-imidazol-4-yl)ethyl]-L-cysteine [cytosol] | several | - | OARD1 | -
draw_prot_Q9Y5B0 | 104.399 prot_pool => prot_Q9Y5B0 | extracellular | - | CTDP1 | -
(No3) | pmet_HMR_9578 [cytosol] + 1.63399e-06 prot_Q9Y5B0 [extracellular] => [protein] [cytosol] + Pi [cytosol] | several | - | CTDP1 | -
draw_prot_Q9Y5B8 | 42.4913 prot_pool => prot_Q9Y5B8 | extracellular | - | NME7 | -
(No3) | pmet_HMR_4016 [cytosol] + 5.62303e-06 prot_Q9Y5B8 [extracellular] => ATP [cytosol] + GDP [cytosol] | several | - | NME7 | -
(No3) | 5.62303e-06 prot_Q9Y5B8 [extracellular] + pmet_HMR_4018 [mitochondria] => ATP [mitochondria] + GDP [mitochondria] | several | - | NME7 | -
(No3) | 1.98413e-07 prot_Q9Y5B8 [extracellular] + pmet_HMR_4044 [cytosol] => ATP [cytosol] + dADP [cytosol] | several | - | NME7 | -
(No3) | 1.98413e-07 prot_Q9Y5B8 [extracellular] + pmet_HMR_4291 [cytosol] => ATP [cytosol] + IDP [cytosol] | several | - | NME7 | -
(No3) | 1.98413e-07 prot_Q9Y5B8 [extracellular] + pmet_HMR_4420 [mitochondria] => ATP [mitochondria] + dADP [mitochondria] | several | - | NME7 | -
(No3) | 1.98413e-07 prot_Q9Y5B8 [extracellular] + pmet_HMR_4570 [cytosol] => ATP [cytosol] + dGDP [cytosol] | several | - | NME7 | -
(No3) | 1.98413e-07 prot_Q9Y5B8 [extracellular] + pmet_HMR_4572 [mitochondria] => ATP [mitochondria] + dGDP [mitochondria] | several | - | NME7 | -
(No3) | 1.98413e-07 prot_Q9Y5B8 [extracellular] + pmet_HMR_4006 [cytosol] => ATP [cytosol] + UDP [cytosol] | several | - | NME7 | -
(No3) | 1.213e-06 prot_Q9Y5B8 [extracellular] + pmet_HMR_4028 [cytosol] => ATP [cytosol] + CDP [cytosol] | several | - | NME7 | -
(No3) | 1.213e-06 prot_Q9Y5B8 [extracellular] + pmet_HMR_4030 [mitochondria] => ATP [mitochondria] + CDP [mitochondria] | several | - | NME7 | -
(No3) | 1.98413e-07 prot_Q9Y5B8 [extracellular] + pmet_HMR_4670 [cytosol] => ATP [cytosol] + dCDP [cytosol] | several | - | NME7 | -
(No3) | 1.98413e-07 prot_Q9Y5B8 [extracellular] + pmet_HMR_4673 [cytosol] => ATP [cytosol] + dUDP [cytosol] | several | - | NME7 | -
(No3) | 1.05219e-06 prot_Q9Y5B8 [extracellular] + pmet_HMR_4675 [mitochondria] => ADP [mitochondria] + dUTP [mitochondria] | several | - | NME7 | -
(No3) | 1.98413e-07 prot_Q9Y5B8 [extracellular] + pmet_HMR_6614 [cytosol] => dATP [cytosol] + dTDP [cytosol] | several | - | NME7 | -
(No3) | 1.98413e-07 prot_Q9Y5B8 [extracellular] + pmet_HMR_6615 [mitochondria] => dATP [mitochondria] + dTDP [mitochondria] | several | - | NME7 | -
(No3) | 1.98413e-07 prot_Q9Y5B8 [extracellular] + pmet_HMR_4635 [cytosol] => ATP [cytosol] + dTDP [cytosol] | several | - | NME7 | -
(reversible) (No3) | 1.05219e-06 prot_Q9Y5B8 [extracellular] + pmet_HMR_4016_REV [cytosol] => ADP [cytosol] + GTP [cytosol] | several | - | NME7 | -
(reversible) (No3) | 1.05219e-06 prot_Q9Y5B8 [extracellular] + pmet_HMR_4018_REV [mitochondria] => ADP [mitochondria] + GTP [mitochondria] | several | - | NME7 | -
(reversible) (No3) | 1.05219e-06 prot_Q9Y5B8 [extracellular] + pmet_HMR_4044_REV [cytosol] => ADP [cytosol] + dATP [cytosol] | several | - | NME7 | -
(reversible) (No3) | 1.05219e-06 prot_Q9Y5B8 [extracellular] + pmet_HMR_4291_REV [cytosol] => ADP [cytosol] + ITP [cytosol] | several | - | NME7 | -
(reversible) (No3) | 1.05219e-06 prot_Q9Y5B8 [extracellular] + pmet_HMR_4570_REV [cytosol] => ADP [cytosol] + dGTP [cytosol] | several | - | NME7 | -
(reversible) (No3) | 1.05219e-06 prot_Q9Y5B8 [extracellular] + pmet_HMR_4006_REV [cytosol] => ADP [cytosol] + UTP [cytosol] | several | - | NME7 | -
(reversible) (No3) | 1.05219e-06 prot_Q9Y5B8 [extracellular] + pmet_HMR_4028_REV [cytosol] => ADP [cytosol] + CTP [cytosol] | several | - | NME7 | -
(reversible) (No3) | 1.05219e-06 prot_Q9Y5B8 [extracellular] + pmet_HMR_4030_REV [mitochondria] => ADP [mitochondria] + CTP [mitochondria] | several | - | NME7 | -
(reversible) (No3) | 1.05219e-06 prot_Q9Y5B8 [extracellular] + pmet_HMR_4670_REV [cytosol] => ADP [cytosol] + dCTP [cytosol] | several | - | NME7 | -
(reversible) (No3) | 1.05219e-06 prot_Q9Y5B8 [extracellular] + pmet_HMR_4673_REV [cytosol] => ADP [cytosol] + dUTP [cytosol] | several | - | NME7 | -
(reversible) (No3) | 2.08855e-05 prot_Q9Y5B8 [extracellular] + pmet_HMR_6614_REV [cytosol] => dADP [cytosol] + dTTP [cytosol] | several | - | NME7 | -
(reversible) (No3) | 2.08855e-05 prot_Q9Y5B8 [extracellular] + pmet_HMR_6615_REV [mitochondria] => dADP [mitochondria] + dTTP [mitochondria] | several | - | NME7 | -
(reversible) (No3) | 2.08855e-05 prot_Q9Y5B8 [extracellular] + pmet_HMR_4635_REV [cytosol] => ADP [cytosol] + dTTP [cytosol] | several | - | NME7 | -
draw_prot_Q9Y5K8 | 28.2625 prot_pool => prot_Q9Y5K8 | extracellular | - | ATP6V1D | -